SRR9221959.asm1 (Gibbons-Lab/2021_microbiome_course_data): Selenoamino acid metabolism
Organism: an organism or community that the file does not name
4 reactions and 2 genes.
The model file names no subsystems; reactions are grouped by the subsystem or pathway that their identifiers have in BiGG, VMH, KEGG or MetaCyc, so a group may be only a fragment of its pathway.

reaction | equation | compartment | EC | gene rule | PMID
SELADT: Selenate adenylyltransferase | ATP + H+ + Selenate → Adenylylselenate + Diphosphate | cytosol | 2.7.7.4 | - | -
ADSELK: Adenylyl-selenate kinase | Adenylylselenate + ATP → 3'-Phosphoadenylylselenate + ADP + H+ | cytosol | 2.7.1.25 | - | -
ACSERL: O3-Acetyl-L-serine acetate-lyase (adding hydrogen sulfide), cytosol | O-Acetyl-L-serine + Selenide → Acetate + Selenocysteine | cytosol | 2.5.1.47 | k79_113_43 | -
SELCYSLY3: Selenocysteine lyase (nadph) | NADPH + Selenocysteine → L-Alanine + NADP+ + Selenide | cytosol | - | k79_20_27 | -